Cysteine and methionine metabolism in an organism or community that the file does not name
Subsystem of photoautotrophy (WiFuchs/cvmax), a genome-scale metabolic model of an organism or community that the file does not name. It holds 7 reactions and 8 genes.
The model file names no subsystems; reactions are grouped by the subsystem or pathway that their identifiers have in BiGG, VMH, KEGG or MetaCyc, so a group may be only a fragment of its pathway.

1. 3-sulfinopyruvate hydrolase (spontaneous), chloroplast (3SPYRSPh), EC 3.13.1
   3-Sulfinopyruvate + H2O => HSO3 + Pyruvate  (chloroplast)

2. O3-Acetyl-L-serine acetate-lyase (adding hydrogen sulfide), cytosol (ACSERSULL), EC 2.5.1.47
   O-Acetyl-L-serine + Thiosulfate => Acetate + H+ + S-Sulfo-L-cysteine  (cytoplasm)
   Genes: maker_Scaffold_732-augustus-gene-0.46 or augustus_masked_Scaffold_13-abinit-gene-0.17 or maker_Scaffold_1404-augustus-gene-0.24 or maker_Scaffold_338-augustus-gene-0.67 or maker_Scaffold_86-augustus-gene-0.117 or maker_Scaffold_1860-snap-gene-0.39

3. O3-Acetyl-L-serine acetate-lyase (adding hydrogen sulfide), chloroplast (ACSERSULLh), EC 2.5.1.47
   O-Acetyl-L-serine + Thiosulfate => Acetate + H+ + S-Sulfo-L-cysteine  (chloroplast)
   Genes: augustus_masked_Scaffold_13-abinit-gene-0.17 or maker_Scaffold_1404-augustus-gene-0.24 or maker_Scaffold_338-augustus-gene-0.67 or maker_Scaffold_86-augustus-gene-0.117 or maker_Scaffold_1860-snap-gene-0.39

4. O3-Acetyl-L-serine acetate-lyase (adding hydrogen sulfide), mitochondria (ACSERSULLm), EC 2.5.1.47
   O-Acetyl-L-serine + Thiosulfate => Acetate + H+ + S-Sulfo-L-cysteine  (mitochondrion)
   Genes: augustus_masked_Scaffold_13-abinit-gene-0.17 or maker_Scaffold_1404-augustus-gene-0.24 or maker_Scaffold_338-augustus-gene-0.67 or maker_Scaffold_86-augustus-gene-0.117

5. O-Succinyl-L-homoserine succinate-lyase (adding cysteine) (SHSL1h), EC 2.5.1.48
   L-Cysteine + O-Succinyl-L-homoserine => L-Cystathionine + H+ + Succinate  (chloroplast)
   Genes: maker_Scaffold_1860-snap-gene-0.39

6. O-succinyl-L-homoserine succinate-lyase (adding hydrogen sulfide) (SHSL2h), EC 2.5.1.-, 2.5.1.48
   Hydrogen sulfide + O-Succinyl-L-homoserine => L-Homocysteine + Succinate  (chloroplast)
   Genes: maker_Scaffold_1860-snap-gene-0.39 or genemark_Scaffold_366-abinit-gene-0.45 or maker_Scaffold_501-augustus-gene-0.122

7. O-Succinyl-L-homoserine succinate-lyase (deaminating;2-oxobutanoate-forming) (SHSL4h), EC 2.5.1.48, 4.2.99.9, 4.3.1
   H2O + O-Succinyl-L-homoserine => 2-Oxobutanoate + H+ + Ammonium + Succinate  (chloroplast)
   Genes: maker_Scaffold_1860-snap-gene-0.39